1639.993 (emmamglass/PATHGENN), a genome-scale metabolic model of Listeria monocytogenes: subsystems with one or two reactions
The model file names no subsystems; reactions are grouped by the subsystem or pathway that their identifiers have in BiGG, VMH, KEGG or MetaCyc, so a group may be only a fragment of its pathway.
Identifiers like lmo:lmo1754 are KEGG genes, often of other species, which seem to stand in for this genome's matching genes.

Aminoacyl-tRNA biosynthesis
1. Glu-Trna(Gln):L-Glutamine Amido-Ligase(Adp-Forming) (rxn10534_c), EC 6.3.5.7
   ATP + L-Glutamine + Glu-tRNA(Gln) + H2O <-> ADP + Phosphate + L-Glutamate + Gln-tRNA(Gln) + H+  (cytosol)
   Genes: lmo:lmo1754 or lmo:lmo1756 or lmt:LMRG_02516
2. Asp-tRNA(Asn):L-glutamine amido-ligase (ADP-forming) (rxn11595_c), EC 6.3.5.6
   Asn-tRNA(Asn) + ADP + Phosphate + L-Glutamate + 2 H+ <-> Asp-tRNA(Asn) + H2O + ATP + L-Glutamine  (cytosol)
   Genes: lmo:lmo1754 or lmo:lmo1756 or lmt:LMRG_02516

Steroid degradation
1. Androsta-1,4-Diene-3,17-Dione,Nadh:Oxygen Oxidoreductase (9Alpha-Hydroxylating) (rxn16701_c), EC 1.14.13.142
   1,4-Androstadiene-3,17-dione + O2 + NADH + H+ -> 9alpha-Hydroxyandrosta-1,4-diene-3,17-dione + H2O + NAD  (cytosol)
   Genes: gmr:GmarT_59890

Lysine degradation
1. glutarate-semialdehyde:NAD+ oxidoreductase (rxn01729_c), EC 1.2.1.20
   5-Oxopentanoate + H2O + NAD <-> Glutarate + NADH + 2 H+  (cytosol)
   Genes: lmoc:LMOSLCC5850_0916
2. D-Lysine:2-oxocarboxylate aminotransferase (rxn11968_c), EC 2.6.1.21
   D-Lysine + 2-Oxo acid <-> 2-Oxo-6-aminocaproate + D-Amino acid  (cytosol)
   Genes: lmn:LM5578_1766

Fluorobenzoate degradation
1. 5-fluoromuconolactone lactonohydrolase (rxn07908_c), EC 3.1.1.45
   5-Fluoromuconolactone + H2O <-> F- + 2 H+ + Maleylacetate  (cytosol)
   Genes: chiz:HQ393_15120 or llu:AKJ09_01258
2. 4-fluoromuconolactone lactonohydrolase (rxn07909_c), EC 3.1.1.45
   4-Fluoromuconolactone + H2O <-> 2 H+ + F- + Maleylacetate  (cytosol)
   Genes: chiz:HQ393_15120 or llu:AKJ09_01258

Toluene degradation
1. Dienelactone Hydrolase (rxn16084_c), EC 3.1.1.45
   2-Chloro-5-methyl-cis-dienelactone + H2O <-> 2-Chloro-5-methylmaleylacetate + H+  (cytosol)
   Genes: chiz:HQ393_15120 or llu:AKJ09_01258
2. Dienelactone Hydrolase (rxn16082_c), EC 3.1.1.45
   3-Chloro-2-methylmaleylacetate + H+ -> 3-Chloro-2-methyldienelactone + H2O  (cytosol)
   Genes: chiz:HQ393_15120 or llu:AKJ09_01258

Penicillin and cephalosporin biosynthesis
1. Cephalosporin-C acetylhdrolase (rxn02196_c), EC 3.1.1.41
   Cephalosporin C + H2O <-> Deacetylcephalosporin C + Acetate + H+  (cytosol)
   Genes: ppsc:EHS13_11870

superpathway of seleno-compound metabolism
1. O3-Acetyl-L-serine acetate-lyase (adding hydrogen sulfide) (rxn35480_c), EC 2.5.1.47
   Selenide + O-Acetyl-L-serine <-> Selenocysteine + Acetate  (cytosol)
   Genes: lmo:lmo0223

pyruvate fermentation to acetate and lactate I
1. Pyruvate Dehydrogenase (rxn30418_c), EC 1.2.1.-, 1.2.1.M10, 1.2.4.1
   CoA + NAD + Pyruvate <-> Acetyl-CoA + NADH + CO2  (cytosol)
   Genes: lmo:lmo1055 or lmo:lmo1052 or lmt:LMRG_00821 or lmo:lmo1053 or lmn:LM5578_1137

superpathway of cytosolic glycolysis (plants), pyruvate dehydrogenase and TCA cycle
1. 2-Oxoglutarate dehydrogenase complex (rxn17745_c), EC 1.2.1.M9, 1.2.4.2, 1.8.1.4
   NAD + CoA + 2-Oxoglutarate <-> Succinyl-CoA + NADH + CO2  (cytosol)
   Genes: lmo:lmo1055 or lmt:LMRG_00821

molybdenum cofactor biosynthesis
1. ATP:molybdopterin adenylyltransferase (rxn16574_c), EC 2.7.7.75
   Molybdopterin + ATP <-> 5'-O-{[({[(5aR,8R,9aR)-2-amino-4-oxo-6-sulfanyl-7-sulfido-3,5,5a,8,9a,10-hexahydro-4H-pyrano[3,2-g]pteridin-8-yl]methoxy}phosphinato)oxy]phosphinato}adenosine + PPi  (cytosol)
   Genes: rpne:NCTC8284_03738 or lmt:LMRG_00509
2. Adenylyl-Molybdopterin:Molybdate Molybdate Transferase (Amp-Forming) (rxn16583_c), EC 2.10.1.1
   Molybdate + 5'-O-{[({[(5aR,8R,9aR)-2-amino-4-oxo-6-sulfanyl-7-sulfido-3,5,5a,8,9a,10-hexahydro-4H-pyrano[3,2-g]pteridin-8-yl]methoxy}phosphinato)oxy]phosphinato}adenosine + H+ <-> Mo-molybdopterin + H2O + AMP  (cytosol)
   Genes: iva:Isova_2221 or lxl:KDY119_02433 or aai:AARI_04680 or lmo:lmo1042 or suld:B5M07_13940

Caprolactam degradation
1. N-cyclohexylformamide hydro-lyase (rxn04023_c), EC 4.2.1.103
   N-Cyclohexylformamide + H+ <-> Cyclohexyl isocyanide + H2O  (cytosol)
   Genes: mmr:Mmar10_2904
2. epsilon-Caprolactone lactonohydrolase (rxn02663_c), EC 3.1.1.-, 3.1.1.17
   2-Oxepanone + H2O -> 6-Hydroxyhexanoate + H+  (cytosol)
   Genes: dal:Dalk_2056 or brc:BCCGELA001_30945 or lmoi:VV02_16325

Biosynthesis of ansamycins
1. 1-deoxy-1-imino-D-erythrose 4-phosphate synthase (rxn38499_c), EC 2.2.1.1
   Aminofructose 6-phosphate + ribose-5-phosphate <-> Iminoerythrose 4-phosphate + Sedoheptulose7-phosphate  (cytosol)
   Genes: apv:Apar_0129 or lmo:lmo2660 or lmo:lmo1033 or lmn:LM5578_1443 or lmn:LM5578_1114 or lmt:LMRG_00033
2. rxn04447 (rxn04447_c)
   NAD + UDP-glucose <-> UDP-3-ketoglucose + NADH + H+  (cytosol)
   Genes: saq:Sare_1256

Carbon fixation in photosynthetic organisms
1. Transketolase, Putative (rxn31366_c), EC 2.2.1.1
   D-fructose-6-phosphate + Glyceraldehyde3-phosphate <-> D-Xylulose5-phosphate + D-Erythrose4-phosphate  (cytosol)
   Genes: apv:Apar_0129 or lmo:lmo2660 or lmo:lmo1033 or lmn:LM5578_1443 or lmn:LM5578_1114 or lmt:LMRG_00033
2. Sedoheptulose 1,7-Bisphosphate D-Glyceraldehyde-3-Phosphate-Lyase (rxn31868_c), EC 4.1.2.-, 4.1.2.13
   Glycerone-phosphate + D-Erythrose4-phosphate <-> Sedoheptulose 1,7-bisphosphate  (cytosol)
   Genes: lmt:LMRG_02806 or lmo:lmo2133 or lmt:LMRG_00050

Chloroalkane and chloroalkene degradation
1. cis-3-Chloro-2-propene-1-ol:NAD+ oxidoreductase (rxn14089_c), EC 1.1.1.1
   cis-3-Chloro-2-propene-1-ol + NAD <-> cis-3-Chloroallyl aldehyde + NADH + H+  (cytosol)
   Genes: btw:BF38_4662 or lmt:LMRG_01332 or reh:H16_B1699
2. Reduced Ferredoxin:Acetylene Oxidoreductase (Atp-Hydrolysing) (rxn06926_c), EC 1.18.6.1
   Ethyne + H2O + ATP + H+ + Reducedferredoxin <-> Ethylene + ADP + Phosphate + Oxidizedferredoxin  (cytosol)
   Genes: cad:Curi_c03680

Naphthalene degradation
1. Alcohol:Nad+ Oxidoreductase (rxn31891_c), EC 1.1.1.1
   (2-Naphthyl)methanol + NAD <-> 2-Naphthaldehyde + NADH + H+  (cytosol)
   Genes: btw:BF38_4662 or lmt:LMRG_01332 or reh:H16_B1699
2. 1-Hydroxymethylnaphthalene:Nad+ Oxidoreductase (rxn04726_c), EC 1.1.1.1
   1-Naphthalenemethanol + NAD <-> 1-Naphthaldehyde + NADH + H+  (cytosol)
   Genes: btw:BF38_4662 or lmt:LMRG_01332 or reh:H16_B1699

Retinol metabolism
1. Retinol Dehydrogenase (rxn32074_c), EC 1.1.1.1, 1.1.1.105
   Retinol + NAD <-> Retinal + NADH + H+  (cytosol)
   Genes: btw:BF38_4662 or reh:H16_B1699

Glycosphingolipid biosynthesis - ganglio series
1. N-Acetyl-D-galactosaminyl-(N-acetylneuraminyl)-D-galactosyl-D- glucosylceramide N-acetylhexosaminohydrolase (rxn15478_c), EC 3.2.1.52
   GM2 + H2O <-> N-Acetyl-beta-D-galactosamine + GM3  (cytosol)
   Genes: pmuc:ING2E5A_2261

Carbon fixation pathways in prokaryotes
1. Propanoyl-Coa:Nadp+ 2-Oxidoreductase, Nucleus (rxn35427_c), EC 1.3.1.-, 1.3.1.84
   NADP + Propionyl-CoA <-> Acrylyl-CoA + NADPH + H+  (cytosol)
   Genes: lmt:LMRG_00461

Cyanoamino acid metabolism
1. (R)-Prunasin beta-D-glucohydrolase (rxn15343_c), EC 3.2.1.118
   H2O + (R)-Prunasin <-> Mandelonitrile + ALPHA-D-GLUCOSE  (cytosol)
   Genes: now:GBF35_11770 or lmt:LMRG_02542 or lmt:LMRG_01916 or lmt:LMRG_00064 or noa:BKM31_32915
2. amygdalin beta-glucosidase (rxn15387_c), EC 3.2.1.117
   (R)-Prunasin + ALPHA-D-GLUCOSE <-> (R)-Amygdalin + H2O  (cytosol)
   Genes: now:GBF35_11770 or lmt:LMRG_02542 or lmt:LMRG_01916 or lmt:LMRG_00064 or noa:BKM31_32915

Phenylpropanoid biosynthesis
1. Beta-D-Glucosyl-2-Coumarinate Glucohydrolase (rxn33569_c), EC 3.2.1.21
   beta-D-Glucosyl-2-coumarinate + H2O <-> 2-Coumarinate + beta-D-Glucose  (cytosol)
   Genes: now:GBF35_11770 or lmt:LMRG_02542 or lmt:LMRG_01916 or lmt:LMRG_00064 or noa:BKM31_32915
2. S-Adenosyl-L-Methionine:Caffeoyl-Coa 3-O-Methyltransferase (rxn33703_c), EC 2.1.1.104
   5-Hydroxyferuloyl-CoA + S-Adenosyl-L-methionine <-> Sinapoyl-CoA + S-Adenosyl-homocysteine + H+  (cytosol)
   Genes: bce:BC4378

Lipopolysaccharide biosynthesis
1. Udp-2,3-Bis(3-Hydroxytetradecanoyl)Glucosamine:2,3-Bis-(3-Hydroxytetradecanoyl)-Alpha-D-Glucosaminyl-1-Phosphate 2,3-Bis(3-Hydroxytetradecanoyl)-Glucosaminyltransferase (rxn03159_c), EC 2.4.1.182
   UDP-2,3-bis(3-hydroxytetradecanoyl)glucosamine + Lipid X <-> Lipid A disaccharide + UDP  (cytosol)
   Genes: bacc:BRDCF_p905
2. CTP:3-deoxy-D-manno-octulosonate cytidylyltransferase (rxn02405_c), EC 2.7.7.38
   KDO + CTP -> CMP-KDO + PPi + H+  (cytosol)
   Genes: lyj:FKV23_08795

Ascorbate and aldarate metabolism
1. rxn07486 (rxn07486_c), EC 2.7.1.69
   L-Ascorbate + Protein N-pros-phosphohistidine <-> L-Ascorbate 6-phosphate + Protein histidine  (cytosol)
   Genes: bli:BL01774 or sga:GALLO_2114 or lmo:lmo1972 or pih:UB51_09680 or crn:CAR_c15250 or lmo:lmo1973 or lmo:lmo2651 or bcir:C2I06_15950 or lmn:LM5578_2172 or lmo:lmo2650 or lmt:LMRG_02194

cyanate degradation
1. Carbonic acid hydro-lyase (rxn37640_c), EC 4.2.1.1
   H+ + H2CO3 <-> H2O + CO2  (cytosol)
   Genes: alg:AQULUS_11450 or asip:AQUSIP_11000 or lmt:LMRG_02786

Lipoic acid metabolism
1. ATP:lipoate adenylyltransferase (rxn15699_c), EC 2.7.7.63
   (R)-Lipoic acid + ATP -> PPi + Lipoyl-AMP  (cytosol)
   Genes: plh:VT85_09320 or lmt:LMRG_00452 or lmo:lmo0931
2. rxn07585 (rxn07585_c), EC 2.7.7.63
   Lipoyl-AMP + Apoprotein <-> Protein N6-(lipoyl)lysine + AMP + 2 H+  (cytosol)
   Genes: plh:VT85_09320 or lmt:LMRG_00452 or lmo:lmo0931

trehalose degradation I (low osmolarity)
1. R06113 (rxn15074_c), EC 3.2.1.122, 3.2.1.93
   H2O + Trehalose 6-phosphate <-> beta-D-Glucose + beta-D-Glucose 6-phosphate  (cytosol)
   Genes: lmt:LMRG_02285 or lmt:LMRG_00703

glycerol degradation V
1. Phosphoenolpyruvate:glycerone phosphotransferase (rxn00745_c), EC 2.7.1.121
   Phosphoenolpyruvate + Glycerone -> Pyruvate + Glycerone-phosphate  (cytosol)
   Genes: cai:Caci_1098 or lmo:lmo0351 or stb:SGPB_0920 or lmn:LM5578_0165 or oan:Oant_4071 or lmo:lmo0348 or lmn:LM5578_0164 or ssm:Spirs_2699 or lmt:LMRG_02000 or labt:FIU93_29430 or lmo:lmo0347 or tpro:Ga0080559_TMP3676

Isoflavonoid biosynthesis
1. 2',7-dihydroxy-4',5'-methylenedioxyisoflavone reductase (rxn38372_c), EC 1.3.1.45
   Vestitone + NADP <-> 2'-Hydroformononetin + NADPH + 2 H+  (cytosol)
   Genes: vni:VIBNI_A1944

Steroid biosynthesis
1. R07481 (rxn28277_c), EC 2.1.1.41
   Cycloartenol + S-Adenosyl-L-methionine <-> 24-Methylenecycloartanol + S-Adenosyl-homocysteine + H+  (cytosol)
   Genes: aev:EI546_13790
2. S-Adenosyl-L-Methionine:Zymosterol C-Methyltransferase (rxn32025_c), EC 2.1.1.41
   Zymosterol + S-Adenosyl-L-methionine -> Fecosterol + S-Adenosyl-homocysteine + H+  (cytosol)
   Genes: aev:EI546_13790

Biosynthesis of unsaturated fatty acids
1. rxn07573 (rxn07573_c), EC 1.1.1.-
   3-Oxostearoyl-CoA + NADPH + H+ <-> 3-Hydroxystearoyl-CoA + NADP  (cytosol)
   Genes: lmo:lmo1807 or lmo:lmo1394 or lmo:lmo2815 or mhg:MHY_17600 or spoa:EQM13_17665

D-Arginine and D-ornithine metabolism
1. D-Arginine:2-oxoglutarate aminotransferase (rxn06281_c), EC 2.6.1.21
   D-Arginine + 2-Oxo acid <-> 2-Oxo-5-guanidinopentanoate + D-Amino acid  (cytosol)
   Genes: lmn:LM5578_1766
2. D-Ornithine:2-oxoglutarate aminotransferase (rxn06168_c), EC 2.6.1.21
   D-Ornithine + 2-Oxo acid <-> 2-Oxo-5-aminovalerate + D-Amino acid  (cytosol)
   Genes: lmn:LM5578_1766

Biosynthesis of siderophore group nonribosomal peptides
1. Isochorismate pyruvate-hydrolase (rxn02177_c), EC 3.3.2.1
   Isochorismate + H2O <-> 2,3-Dihydroxy-2,3-dihydrobenzoate + Pyruvate  (cytosol)
   Genes: plul:FOB45_02180

Polyketide sugar unit biosynthesis
1. S-Adenosyl-L-Methionine:Dtdp-3-Amino-3,4,6-Trideoxy-Alpha-D-Glucopyranose 3-N,N-Dimethyltransferase (rxn03814_c), EC 2.1.1.234
   dTDP-3-amino-3,4,6-trideoxy-alpha-D-glucose + 2 S-Adenosyl-L-methionine -> dTDP-alpha-D-desosamine + 2 S-Adenosyl-homocysteine + 2 H+  (cytosol)
   Genes: ams:AMIS_50600

Ether lipid metabolism
1. Plasmenylethanolamine ethanolamine phosphohydrolase (rxn31520_c), EC 3.1.4.3
   Plasmenylethanolamine + H2O <-> 1-Alkenyl-2-acylglycerol + H+ + Phosphoethanolamine  (cytosol)
   Genes: lmoc:LMOSLCC5850_0199
2. R07385 (rxn33140_c), EC 3.1.4.4
   H2O + Plasmenylethanolamine <-> 2-Acyl-1-(1-alkenyl)-sn-glycero-3-phosphate + H+ + Aminoethanol  (cytosol)
   Genes: pprf:DPRO_1097

unsaturated, even numbered fatty acid beta-oxidation
1. Atech2 (rxn32636_c), EC 4.2.1.119, 4.2.1.17, 4.2.1.55
   3-Hydroxybutanoyl-CoA <-> H2O + Crotonyl-CoA  (cytosol)
   Genes: dex:HWD60_13890

citrate lyase activation
1. Atp:3'-Dephospho-Coa 5-Triphosphoribosyltransferase (rxn09320_c), EC 2.4.2.52, 2.7.8.25
   Dephospho-CoA + ATP <-> 2'-(5''-triphosphoribosyl)-3'-dephospho-CoA + Adenine  (cytosol)
   Genes: auh:AWM75_07060

Sphingolipid metabolism
1. Sulfatide sulfohydrolase (rxn06798_c), EC 3.1.6.1, 3.1.6.8
   Sulfatide + H2O <-> Cerebroside + Sulfate + H+  (cytosol)
   Genes: vir:X953_15095

Synthesis and degradation of ketone bodies
1. Hydroxymethylglutaryl Coa Synthase, Mitochondrial (rxn30395_c), EC 2.3.3.10, 4.1.3.5
   Acetoacetyl-CoA + H2O + Acetyl-CoA -> CoA + H+ + HMG-CoA  (cytosol)
   Genes: lmt:LMRG_00867

superpathway of (Kdo)2-lipid A biosynthesis
1. D-Arabinose-5-Phosphate Aldose-Ketose-Isomerase (rxn32044_c), EC 5.3.1.13
   D-Ribulose5-phosphate <-> D-Arabinose5-phosphate  (cytosol)
   Genes: lmt:LMRG_00183

Phosphonate and phosphinate metabolism
1. acetyl-CoA:demethylphosphinothricin N-acetyltransferase (rxn14043_c), EC 2.3.1.-, 2.3.1.183
   Demethylphosphinothricin + Acetyl-CoA <-> N-Adpt + CoA + H+  (cytosol)
   Genes: saly:E8E00_06170

beta-alanine biosynthesis II
1. Propionate--Coa Ligase (rxn28089_c), EC 6.2.1.1, 6.2.1.17
   ATP + CoA + Propionate -> PPi + AMP + H+ + Propionyl-CoA  (cytosol)
   Genes: lmt:LMRG_01976 or llm:llmg_0627

base-degraded thiamine salvage
1. 4-amino-5-aminomethyl-2-methylpyrimidine aminohydrolase (rxn16839_c), EC 3.5.99.2
   NH3 + Toxopyrimidine -> (4-amino-2-methylpyrimidin-5-yl)methanaminium + H2O + H+  (cytosol)
   Genes: lmt:LMRG_00008

enterobacterial common antigen biosynthesis
1. Udp-N-Acetyl-D-Glucosamine:Undecaprenyl-Phosphate N-Acetyl-D-Glucosamine Phosphotransferase (rxn08040_c), EC 2.7.8.33
   UDP-N-acetylglucosamine + Undecaprenylphosphate <-> Undecaprenyl diphospho N-acetyl-glucosamine + UMP  (cytosol)
   Genes: lmo:lmo0959 or lmo:lmo2519

Arachidonic acid metabolism
1. Glutathione: 15-HPETE oxidoreductase (rxn04841_c), EC 1.11.1.9
   15(S)-HPETE + 2 GSH -> 15(S)-HETE + H2O + Oxidized glutathione  (cytosol)
   Genes: lmt:LMRG_02083
2. Glutathione: 5-HPETE oxidoreductase (rxn04840_c), EC 1.11.1.9
   5(S)-HPETE + 2 GSH -> 5-HETE + H2O + Oxidized glutathione  (cytosol)
   Genes: lmt:LMRG_02083

iron reduction and absorption
1. RXN-9458.ce (rxn25583_c)
   2 Fe2+ [extracellular] <-> 2 Fe2+ [cytosol]

indole-3-acetate degradation
1. Anthranilate Hydroxylase (rxn17066_c), EC 1.14.12.1
   NADH-P-OR-NOP + O2 + 3 H+ + Anthranilate <-> NAD(P)+ + CO2 + NH3 + Catechol  (cytosol)

L-lysine biosynthesis I
1. L-Aspartate-4-Semialdehyde Hydro-Lyase (Adding Pyruvate And Cyclizing) (rxn01644_c), EC 4.2.1.52
   Pyruvate + L-Aspartate4-semialdehyde -> Dihydrodipicolinate + 2 H2O + H+  (cytosol)

indole degradation to anthranil and anthranilate
1. rxn46801_c
   H2O + 2-Formylaminobenzaldehyde <-> Formate + H+ + O-aminobenzaldehyde  (cytosol)
2. rxn41550_c
   O-aminobenzaldehyde + NADPH + O2 -> H2O + NADP + Anthranilate  (cytosol)

assimilatory sulfate reduction II
1. SULFITE-REDUCTASE-FERREDOXIN-RXN (rxn29004_c), EC 1.8.7.1
   3 H2O + H2S + 6 Oxidized-ferredoxins <-> 6 H+ + Sulfite + 6 Reduced-ferredoxins  (cytosol)

Bisphenol degradation
1. 4-Hydroxyphenylacetate Hydrolase (rxn23405_c), EC 3.1.1.-, 3.1.1.2
   4-Hydroxyphenylacetate + H2O <-> Acetate + Quinol  (cytosol)

nitrate reduction I (denitrification)
1. nitrate transport in via nitrite antiport (rxn10177_c)
   Nitrate [extracellular] + Nitrite [extracellular] <-> Nitrate [cytosol] + Nitrite [cytosol]

4-aminophenol degradation
1. benzene-1,4-diol synthase (rxn42899_c), EC 3.5.4.-
   p-Aminophenol + H2O + H+ <-> NH3 + Quinol  (cytosol)

superpathway of fatty acid biosynthesis initiation (E. coli)
1. Malonyl-[Acyl-Carrier-Protein] Carboxy-Lyase (rxn08861_c), EC 2.3.1.-, 2.3.1.41, 4.1.1.-
   Malonyl-acyl-carrierprotein- <-> CO2 + Acetyl-ACP  (cytosol)

superpathway of aromatic compound degradation via 3-oxoadipate
1. 2-keto-4-pentenoate (vinylpyruvate)hydratase (rxn17400_c), EC 4.2.1.80
   2-keto-4-pentenoate + H2O <-> 4-Hydroxy-2-oxovalerate  (cytosol)

poly(ribitol phosphate) wall teichoic acid biosynthesis I (B. subtilis)
1. Udp-N-Acetyl-D-Mannosamine:N-Acetyl-Beta-D-Glucosaminyldiphosphoundecaprenol Beta-1,4-N-Acetylmannosaminyltransferase (rxn03852_c), EC 2.4.1.187
   Undecaprenyl diphospho N-acetyl-glucosamine + UDP-N-acetyl-D-mannosamine <-> N-Acetyl-beta-D-mannosaminyl-1,4-N-acetyl-D- glucosaminyldiphosphoundecaprenol + UDP  (cytosol)

L-methionine biosynthesis IV (archaea)
1. rxn41427_c, EC 2.8.1.m
   3 H+ + H2S + L-Aspartate4-semialdehyde + 2 Reduced-ferredoxins <-> H2O + Homocysteine + 2 Oxidized-ferredoxins  (cytosol)

catechol degradation to 2-hydroxypentadienoate I
1. Hod Hydrolase (rxn18913_c), EC 3.7.1.9
   H2O + 2-Hydroxymuconic semialdehyde -> Formate + H+ + 2-keto-4-pentenoate  (cytosol)

rubber biosynthesis
1. Farnesyl Diphosphate:Isopentenyl Diphosphate Farnesyl Cistransferase (rxn03843_c), EC 2.5.1.-
   Isopentenyldiphosphate + Farnesyldiphosphate -> trans,trans,cis-Geranylgeranyl diphosphate + PPi + H+  (cytosol)

nitrite-dependent anaerobic methane oxidation
1. R09996 (rxn16842_c)
   2 NO <-> O2 + N2  (cytosol)

hydrogen production I
1. bifurcating [FeFe] hydrogenase (rxn22535_c), EC 1.12.1.4
   NAD + 2 H2 + 2 Oxidized-ferredoxins <-> NADH + 3 H+ + 2 Reduced-ferredoxins  (cytosol)